Cardiolipin Biosynthesis CL(16:1(9Z)/18:1(11Z)/18:1(11Z)/22:6(4Z,7Z,10Z,13Z,16Z,19Z)) (SMP0027653, PW028530)

Organism: Homo sapiens
Category: Metabolic

Summary:
Cardiolipin (CL) is an important component of the inner mitochondrial membrane where it constitutes about 20% of the total lipid composition. It is essential for the optimal function of numerous enzymes that are involved in mitochondrial energy metabolism. (Wikipedia) Cardiolipin biosynthesis occurs mainly in the mitochondria, but there also exists an alternative synthesis route for CDP-diacylglycerol that takes place in the endoplasmic reticulum. This second route may supplement this pathway. All membrane-localized enzymes are coloured dark green in the image. First, dihydroxyacetone phosphate (or glycerone phosphate) from glycolysis is used by the cytosolic enzyme glycerol-3-phosphate dehydrogenase [NAD(+)] to synthesize sn-glycerol 3-phosphate. Second, the mitochondrial outer membrane enzyme glycerol-3-phosphate acyltransferase esterifies an acyl-group to the sn-1 position of sn-glycerol 3-phosphate to form 1-acyl-sn-glycerol 3-phosphate (lysophosphatidic acid or LPA). Third, the enzyme 1-acyl-sn-glycerol-3-phosphate acyltransferase converts LPA into phosphatidic acid (PA or 1,2-diacyl-sn-glycerol 3-phosphate) by esterifying an acyl-group to the sn-2 position of the glycerol backbone. PA is then transferred to the inner mitochondrial membrane to continue cardiolipin synthesis. Fourth, magnesium-dependent phosphatidate cytidylyltransferase catalyzes the conversion of PA into CDP-diacylglycerol. Fifth, CDP-diacylglycerol--glycerol-3-phosphate 3-phosphatidyltransferase synthesizes phosphatidylglycerophosphate (PGP). Sixth, phosphatidylglycerophosphatase and protein-tyrosine phosphatase dephosphorylates PGP to form phosphatidylglycerol (PG). Last, cardiolipin synthase catalyzes the synthesis of cardiolipin by transferring a phosphatidyl group from a second CDP-diacylglycerol to PG. It requires a divalent metal cation cofactor.

Proteins:
Phosphatidate cytidylyltransferase 2 (CDS2, O95674); Cardiolipin synthase (CRLS1, Q9UJA2); CDP-diacylglycerol--glycerol-3-phosphate 3-phosphatidyltransferase, mitochondrial (PGS1, Q32NB8); Glycerol-3-phosphate acyltransferase 1, mitochondrial (GPAM, Q9HCL2); Glycerol-3-phosphate dehydrogenase [NAD(+)], cytoplasmic (GPD1, P21695); Phosphatidylglycerophosphatase and protein-tyrosine phosphatase 1 (PTPMT1, Q8WUK0); 1-acyl-sn-glycerol-3-phosphate acyltransferase epsilon (AGPAT5, Q9NUQ2)

Metabolites:
CDP-DG(16:1(9Z)/18:1(11Z)); CDP-DG(18:1(11Z)/22:6(4Z,7Z,10Z,13Z,16Z,19Z)); CL(16:1(9Z)/18:1(11Z)/18:1(11Z)/22:6(4Z,7Z,10Z,13Z,16Z,19Z)); Coenzyme A; Cytidine monophosphate; Cytidine triphosphate; Dihydroxyacetone phosphate; Glycerol 3-phosphate; Hydrogen Ion; LPA(16:1(9Z)/0:0); NAD; NADH; PA(16:1(9Z)/18:1(11Z)); PG(16:1(9Z)/18:1(11Z)); PGP(16:1(9Z)/18:1(11Z)); Palmitoleyl-CoA; Phosphate; Pyrophosphate; Water; cis-Vaccenoyl-CoA

Reactions and transport:
1. NADH + Dihydroxyacetone phosphate + Hydrogen Ion => NAD + Glycerol 3-phosphate; catalyst: Glycerol-3-phosphate dehydrogenase [NAD(+)], cytoplasmic (GPD1)
2. Palmitoleyl-CoA + Glycerol 3-phosphate => Coenzyme A + LPA(16:1(9Z)/0:0); catalyst: Glycerol-3-phosphate acyltransferase 1, mitochondrial (GPAM)
3. LPA(16:1(9Z)/0:0) + cis-Vaccenoyl-CoA => Coenzyme A + PA(16:1(9Z)/18:1(11Z)); catalyst: 1-acyl-sn-glycerol-3-phosphate acyltransferase epsilon (AGPAT5)
4. PA(16:1(9Z)/18:1(11Z)) + Cytidine triphosphate => CDP-DG(16:1(9Z)/18:1(11Z)) + Pyrophosphate; catalyst: Phosphatidate cytidylyltransferase 2 (CDS2); EC 2.7.7.41
5. CDP-DG(16:1(9Z)/18:1(11Z)) + Glycerol 3-phosphate => Cytidine monophosphate + PGP(16:1(9Z)/18:1(11Z)); catalyst: CDP-diacylglycerol--glycerol-3-phosphate 3-phosphatidyltransferase, mitochondrial (PGS1); EC 2.7.8.5
6. Water + PGP(16:1(9Z)/18:1(11Z)) => PG(16:1(9Z)/18:1(11Z)) + Phosphate; catalyst: Phosphatidylglycerophosphatase and protein-tyrosine phosphatase 1 (PTPMT1)
7. PG(16:1(9Z)/18:1(11Z)) + CDP-DG(18:1(11Z)/22:6(4Z,7Z,10Z,13Z,16Z,19Z)) => Cytidine monophosphate + CL(16:1(9Z)/18:1(11Z)/18:1(11Z)/22:6(4Z,7Z,10Z,13Z,16Z,19Z)); catalyst: Cardiolipin synthase (CRLS1)

Linked pathways:
Glycolysis via Dihydroxyacetone phosphate

References:
PMID 16678169, PMID 21173190, PMID 22409430, PMID 18238778, PMID 16460752, PMID 24549054, PMID 7772607, PMID 14702039, PMID 17974005